A KEGG organism pathway
Organism: Corynebacterium sp. ATCC 6931 (Prokaryotes > Bacteria > Actinomycetota > Corynebacterium)
The steps and any description are KEGG's general ones. This genome's genes are matched to them by orthology.

Reactions:
  di-trans,poly-cis-Undecaprenyl diphosphate => di-trans,poly-cis-Undecaprenyl phosphate. di-trans,poly-cis-Undecaprenyl diphosphate + H2O <=> di-trans,poly-cis-Undecaprenyl phosphate + Orthophosphate (R05627, EC 3.6.1.27). Catalysed by undecaprenyl-diphosphatase: uppP (DR71_49).
  UDP-N-acetyl-D-glucosamine + di-trans,poly-cis-Undecaprenyl phosphate => N-Acetyl-alpha-D-glucosaminyl-diphospho-ditrans,octacis-undecaprenol. UDP-N-acetyl-D-glucosamine + di-trans,poly-cis-Undecaprenyl phosphate <=> N-Acetyl-alpha-D-glucosaminyl-diphospho-ditrans,octacis-undecaprenol + UMP (R12859, EC 2.7.8.33). Catalysed by UDP-GlcNAc:undecaprenyl-phosphate/decaprenyl-phosphate GlcNAc-1-phosphate transferase: DR71_1870.

This pathway is Teichoic acid biosynthesis - Corynebacterium sp. ATCC 6931.
KEGG pathway coa00552
Class: Metabolism > Glycan biosynthesis and metabolism
